One subsystem of BiGGr 469008_91, a genome-scale metabolic model of Escherichia coli BL21(DE3) (genome 469008.91): 9 reactions and 34 genes.
The model file names no subsystems; reactions are grouped by the subsystem or pathway that their identifiers have in BiGG, VMH, KEGG or MetaCyc, so a group may be only a fragment of its pathway.

- acetate + ATP(4-) <=> acetyl phosphate(2-) + ADP(3-) in the cytosol. acetate kinase (EC 2.7.2.1, 2.7.2.15), encoded by EBJEKACP_02226 or EBJEKACP_01842 or EBJEKACP_03007.
- acetyl-CoA(4-) + phosphate <=> acetyl phosphate(2-) + coenzyme A(4-) in the cytosol. phosphotransacetylase (EC 2.3.1.8), encoded by EBJEKACP_02227 or EBJEKACP_02361.
- acetaldehyde + coenzyme A(4-) + NAD(1-) <=> acetyl-CoA(4-) + hydron + NADH(2-) in the cytosol. acetaldehyde dehydrogenase (acetylating) (EC 1.2.1.10), encoded by EBJEKACP_00316 or EBJEKACP_01247.
- ethanol + NAD(1-) <=> acetaldehyde + hydron + NADH(2-) in the cytosol. alcohol dehydrogenase (ethanol) (EC 1.1.1.1, 1.1.1.71), encoded by EBJEKACP_01247 or EBJEKACP_01472.
- hydron + oxaloacetate(2-) => CO2 + pyruvate in the cytosol. oxaloacetate decarboxylase (EC 1.1.1.38, 1.1.1.40, 4.1.1.3), encoded by EBJEKACP_01843.
- coenzyme A(4-) + pyruvate => acetyl-CoA(4-) + formate in the cytosol. pyruvate formate lyase (EC 2.3.1.54), encoded by (EBJEKACP_00935 and EBJEKACP_00936) or (EBJEKACP_00935 and EBJEKACP_03006) or (EBJEKACP_03890 and EBJEKACP_03891) or (EBJEKACP_00935 and EBJEKACP_00936 and EBJEKACP_02490).
- formate + hydron => CO2 + dihydrogen in the cytosol. Formate-hydrogen lyase, encoded by (EBJEKACP_04025 and EBJEKACP_02395 and EBJEKACP_02393 and EBJEKACP_02391 and EBJEKACP_02387 and EBJEKACP_02388 and EBJEKACP_02392 and EBJEKACP_02396 and EBJEKACP_02394 and EBJEKACP_02390 and EBJEKACP_02386) or (EBJEKACP_04025 and EBJEKACP_02600 and EBJEKACP_02601 and EBJEKACP_02602 and EBJEKACP_02598 and EBJEKACP_02599 and EBJEKACP_02597). Closed in the default model.
- (R)-lactate + NAD(1-) <=> hydron + NADH(2-) + pyruvate in the cytosol. D-lactate dehydrogenase (EC 1.1.1.28), encoded by EBJEKACP_01388.
- acetate + ATP(4-) + coenzyme A(4-) => acetyl-CoA(4-) + adenosine 5'-monophosphate(2-) + diphosphate(3-) in the cytosol. acetyl-CoA synthetase (EC 6.2.1.1), encoded by EBJEKACP_04014.

Genes: EBJEKACP_00316, EBJEKACP_01247, EBJEKACP_04014, EBJEKACP_00935, EBJEKACP_00936, EBJEKACP_03006, EBJEKACP_03890, EBJEKACP_03891, EBJEKACP_02490, EBJEKACP_02227, EBJEKACP_02361, EBJEKACP_02226, EBJEKACP_01842, EBJEKACP_03007, EBJEKACP_01472, EBJEKACP_01843, EBJEKACP_04025, EBJEKACP_02395, EBJEKACP_02393, EBJEKACP_02391, EBJEKACP_02387, EBJEKACP_02388, EBJEKACP_02392, EBJEKACP_02396, EBJEKACP_02394, EBJEKACP_02390, EBJEKACP_02386, EBJEKACP_02600, EBJEKACP_02601, EBJEKACP_02602, EBJEKACP_02598, EBJEKACP_02599, EBJEKACP_02597, EBJEKACP_01388

Subsystem: Pyruvate metabolism